C_beijerinckii_791 (DriesClose/Validation-PaRMMoSaHN): myo-inositol degradation I
Organism: an organism or community that the file does not name
4 reactions and 5 genes.

1. myo-Inositol:NAD+ 2-oxidoreductase (rxn00879_c0), EC 1.1.1.18
   NAD + L-Inositol <=> H+ + NADH + 2-Inosose  (cytosol)
   Genes: HFBJIN_23115

2. 2,4,6/3,5-Pentahydroxycyclohexanone hydro-lyase (rxn02007_c0), EC 4.2.1.44
   2-Inosose => H2O + DKDI  (cytosol)
   Genes: HFBJIN_23110

3. ATP:5-dehydro-2-deoxy-D-gluconate 6-phosphotransferase (rxn03023_c0), EC 2.7.1.92
   ATP + 5-Dehydro-2-deoxy-D-gluconate => H+ + ADP + DKHP  (cytosol)
   Genes: HFBJIN_23130

4. 2-Deoxy-5-keto-D-gluconic acid 6-phosphate Dihydroxyacetone phosphate-lyase (rxn01176_c0), EC 4.1.2.29
   DKHP <=> Glycerone-phosphate + 3-Oxopropanoate  (cytosol)
   Genes: HFBJIN_09820 or HFBJIN_23135

Genes: HFBJIN_23115, HFBJIN_09820, HFBJIN_23135, HFBJIN_23110, HFBJIN_23130